Pyrimidine metabolism in Limosilactobacillus reuteri
Subsystem of Lactobacillus reuteri strain An166 (Tjmoutinho/Lactobacillus), a genome-scale metabolic model of Limosilactobacillus reuteri. It holds 43 reactions and 37 genes.
The model file names no subsystems; reactions are grouped by the subsystem or pathway that their identifiers have in BiGG, VMH, KEGG or MetaCyc, so a group may be only a fragment of its pathway.

1. ATP:CMP phosphotransferase (rxn00364_c), EC 2.7.4.14, 2.7.4.25
   ATP + CMP + H+ <-> ADP + CDP  (cytosol)
   Genes: 1598_._313_._peg_._355

2. 2'-Deoxycytidine diphosphate:oxidized-thioredoxin 2'-oxidoreductase (rxn06076_c), EC 1.17.4.1
   CDP + trdrd -> H2O + dCDP + trdox  (cytosol)
   Genes: 1598_._313_._peg_._1559 and 1598_._313_._peg_._1560 and 1598_._313_._peg_._198

3. ATP:dCMP phosphotransferase (rxn01219_c), EC 2.7.4.14, 2.7.4.25
   ATP + H+ + dCMP <-> ADP + dCDP  (cytosol)
   Genes: 1598_._313_._peg_._355

4. NADPH:oxidized-thioredoxin oxidoreductase (rxn05289_c), EC 1.6.4.5, 1.8.1.9
   NADPH + H+ + trdox <-> NADP + trdrd  (cytosol)
   Genes: 1598_._313_._peg_._1421 or 1598_._313_._peg_._1793

5. 2'-Deoxyuridine 5'-triphosphate:oxydized-thioredoxin 2'-oxidoreductase (rxn05235_c), EC 1.17.4.2
   CTP + trdrd -> H2O + dCTP + trdox  (cytosol)
   Genes: 1598_._313_._peg_._2007

6. 2'-Deoxyuridine 5'-triphosphate:oxydized-thioredoxin 2'-oxidoreductase (rxn05236_c), EC 1.17.4.2
   UTP + trdrd -> H2O + dUTP + trdox  (cytosol)
   Genes: 1598_._313_._peg_._2007

7. dUTP nucleotidohydrolase (rxn01519_c), EC 3.6.1.19, 3.6.1.23
   H2O + dUTP -> PPi + 2 H+ + dUMP  (cytosol)
   Genes: 1598_._313_._peg_._562

8. ATP:deoxyuridine 5'-phosphotransferase (rxn01518_c), EC 2.7.1.21
   ATP + Deoxyuridine <-> ADP + H+ + dUMP  (cytosol)
   Genes: 1598_._313_._peg_._1360 or 1598_._313_._peg_._289

9. ATP:dUMP phosphotransferase (rxn01517_c), EC 2.7.4.4, 2.7.4.9
   ATP + H+ + dUMP <-> ADP + dUDP  (cytosol)
   Genes: 1598_._313_._peg_._1144 or 1598_._313_._peg_._1177

10. 2'-Deoxyuridine 5'-monophosphate phosphohydrolase (rxn01521_c), EC 3.1.3.5
   H2O + dUMP -> Phosphate + Deoxyuridine  (cytosol)
   Genes: 1598_._313_._peg_._1543

11. deoxyuridine:orthophosphate 2-deoxy-D-ribosyltransferase (rxn01799_c), EC 2.4.2.1, 2.4.2.23, 2.4.2.3
   Phosphate + Deoxyuridine <-> Uracil + deoxyribose-1-phosphate  (cytosol)
   Genes: 1598_._313_._peg_._1931 or 1598_._313_._peg_._1932

12. uracil hydro-lyase (adding D-ribose 5-phosphate;pseudouridine-5'-phosphate-forming) (rxn00776_c), EC 3.2.-.-, 4.2.1.70
   Uracil + ribose-5-phosphate -> H2O + Pseudouridine 5'-phosphate  (cytosol)
   Genes: 1598_._313_._peg_._2133 and 1598_._313_._peg_._360

13. UMP:diphosphate phospho-alpha-D-ribosyltransferase (rxn00711_c), EC 2.4.2.9
   Uracil + PRPP -> PPi + H+ + UMP  (cytosol)
   Genes: 1598_._313_._peg_._284 and 1598_._313_._peg_._981

14. Uridine 5'-monophosphate phosphohydrolase (rxn00708_c), EC 3.1.3.5
   H2O + UMP -> Phosphate + Uridine  (cytosol)
   Genes: 1598_._313_._peg_._1543

15. Uridine:phosphate alpha-D-ribosyltransferase (rxn01366_c), EC 2.4.2.2, 2.4.2.3
   Phosphate + Uridine <-> Uracil + Ribose 1-phosphate  (cytosol)
   Genes: 1598_._313_._peg_._1932

16. Cytidine:orthophosphate alpha-D-ribosyltransferase (rxn01648_c), EC 2.4.2.2
   Phosphate + Cytidine <-> Cytosine + Ribose 1-phosphate  (cytosol)
   Genes: 1598_._313_._peg_._1932

17. Cytosine aminohydrolase (rxn00717_c), EC 3.5.4.1
   H2O + H+ + Cytosine -> NH3 + Uracil  (cytosol)
   Genes: 1598_._313_._peg_._1076

18. GTP:uridine 5'-phosphotransferase (rxn00713_c), EC 2.7.1.48
   GTP + Uridine <-> GDP + H+ + UMP  (cytosol)
   Genes: 1598_._313_._peg_._2271

19. ATP:UMP phosphotransferase (rxn00119_c), EC 2.7.4.14, 2.7.4.22, 2.7.4.4
   ATP + H+ + UMP <-> ADP + UDP  (cytosol)
   Genes: 1598_._313_._peg_._243 or (1598_._313_._peg_._1144 or 1598_._313_._peg_._1177)

20. ATP:uridine 5'-phosphotransferase (rxn00709_c), EC 2.7.1.48
   ATP + Uridine <-> ADP + H+ + UMP  (cytosol)
   Genes: 1598_._313_._peg_._2271

21. ITP:uridine 5'-phosphotransferase (rxn00715_c), EC 2.7.1.48
   ITP + Uridine <-> H+ + IDP + UMP  (cytosol)
   Genes: 1598_._313_._peg_._2271

22. ITP:cytidine 5'-phosphotransferase (rxn00707_c), EC 2.7.1.48
   ITP + Cytidine <-> CMP + H+ + IDP  (cytosol)
   Genes: 1598_._313_._peg_._355

23. 5,10-Methylenetetrahydrofolate:dUMP C-methyltransferase (rxn01520_c), EC 2.1.1.45
   5-10-Methylenetetrahydrofolate + dUMP -> dTMP + Dihydrofolate  (cytosol)
   Genes: 1598_._313_._peg_._348

24. Thymidylate 5'-phosphohydrolase (rxn01145_c), EC 3.1.3.35, 3.1.3.5
   H2O + dTMP -> Phosphate + Thymidine  (cytosol)
   Genes: 1598_._313_._peg_._1543

25. ATP:thymidine 5'-phosphotransferase (rxn01143_c), EC 2.7.1.21
   ATP + Thymidine <-> ADP + H+ + dTMP  (cytosol)
   Genes: 1598_._313_._peg_._1360 or 1598_._313_._peg_._289

26. ATP:dTMP phosphotransferase (rxn01513_c), EC 2.7.4.12, 2.7.4.13, 2.7.4.9
   ATP + H+ + dTMP <-> ADP + dTDP  (cytosol)
   Genes: 1598_._313_._peg_._1567

27. 2'-Deoxyuridine 5'-diphosphate:oxidized-thioredoxin 2'-oxidoreductase (rxn06075_c), EC 1.17.4.1
   UDP + trdrd -> H2O + dUDP + trdox  (cytosol)
   Genes: 1598_._313_._peg_._1559 and 1598_._313_._peg_._1560 and 1598_._313_._peg_._198

28. 2'-Deoxycytidine 5'-monophosphate phosphohydrolase (rxn01218_c), EC 3.1.3.-, 3.1.3.5
   H2O + dCMP -> Phosphate + Deoxycytidine  (cytosol)
   Genes: 1598_._313_._peg_._1543

29. Deoxycytidine aminohydrolase (rxn01800_c), EC 3.5.4.14, 3.5.4.5
   H2O + H+ + Deoxycytidine -> NH3 + Deoxyuridine  (cytosol)
   Genes: 1598_._313_._peg_._1136

30. dCMP aminohydrolase (rxn01217_c), EC 3.5.4.12
   H2O + H+ + dCMP -> NH3 + dUMP  (cytosol)
   Genes: 1598_._313_._peg_._1752

31. Orotidine-5'-phosphate:diphosphate phospho-alpha-D-ribosyl-transferase (rxn01362_c), EC 2.4.2.10
   PRPP + Orotate -> PPi + H+ + Orotidylic acid  (cytosol)
   Genes: 1598_._313_._peg_._1919 or 1598_._313_._peg_._1898

32. orotidine-5'-phosphate carboxy-lyase (UMP-forming) (rxn00710_c), EC 4.1.1.23
   H+ + Orotidylic acid -> CO2 + UMP  (cytosol)
   Genes: 1598_._313_._peg_._1920

33. (S)-Dihydroorotate amidohydrolase (rxn01465_c), EC 3.5.2.3
   H2O + S-Dihydroorotate <-> H+ + N-Carbamoyl-L-aspartate  (cytosol)
   Genes: 1598_._313_._peg_._1922

34. Cytidine-5'-monophosphate phosphohydrolase (rxn00363_c), EC 3.1.3.5, 3.1.3.91
   H2O + CMP -> Phosphate + Cytidine  (cytosol)
   Genes: 1598_._313_._peg_._1543

35. GTP:cytidine 5'-phosphotransferase (rxn00369_c), EC 2.7.1.-, 2.7.1.48
   GTP + Cytidine <-> GDP + CMP + H+  (cytosol)
   Genes: 1598_._313_._peg_._2271

36. ATP:cytidine 5'-phosphotransferase (rxn00365_c), EC 2.7.1.-, 2.7.1.213, 2.7.1.48
   ATP + Cytidine <-> ADP + CMP + H+  (cytosol)
   Genes: 1598_._313_._peg_._2271

37. UTP:cytidine 5'-phosphotransferase (rxn00368_c), EC 2.7.1.48
   UTP + Cytidine <-> UDP + CMP + H+  (cytosol)
   Genes: 1598_._313_._peg_._2271

38. Cytidine aminohydrolase (rxn01368_c), EC 3.5.4.5
   H2O + H+ + Cytidine -> NH3 + Uridine  (cytosol)
   Genes: 1598_._313_._peg_._1136

39. UTP:L-glutamine amido-ligase (ADP-forming) (rxn00412_c), EC 6.3.4.2
   H2O + ATP + L-Glutamine + UTP -> ADP + Phosphate + L-Glutamate + CTP + 2 H+  (cytosol)
   Genes: 1598_._313_._peg_._1517 or 1598_._313_._peg_._385

40. UTP:ammonia ligase(ADP-forming) (rxn00410_c), EC 6.3.4.2
   ATP + NH3 + UTP <-> ADP + Phosphate + CTP + 2 H+  (cytosol)
   Genes: 1598_._313_._peg_._1517 or 1598_._313_._peg_._385

41. 5-Methylcytosine aminohydrolase (rxn01025_c), EC 3.5.4.1
   H2O + H+ + 5-Methylcytosine -> NH3 + Thymine  (cytosol)
   Genes: 1598_._313_._peg_._1076

42. hydrogen-carbonate:L-glutamine amido-ligase (ADP-forming, carbamate-phosphorylating) (rxn00414_c), EC 6.3.5.5
   H2O + 2 ATP + L-Glutamine + H2CO3 -> 2 ADP + Phosphate + L-Glutamate + 2 H+ + Carbamoylphosphate  (cytosol)
   Genes: (1598_._313_._peg_._1958 or 1598_._313_._peg_._2134) and (1598_._313_._peg_._1959 or 1598_._313_._peg_._2135)

43. Carbamoyl-phosphate:L-aspartate carbamoyltransferase (rxn01018_c), EC 2.1.3.2
   L-Aspartate + Carbamoylphosphate -> Phosphate + H+ + N-Carbamoyl-L-aspartate  (cytosol)
   Genes: 1598_._313_._peg_._1923